Fructose and mannose metabolism in Klebsiella oxytoca (metagenomic species pangenome msp_0140)
Subsystem of Gut microbiome atlas model msp_0140, a genome-scale metabolic model of Klebsiella oxytoca (metagenomic species pangenome msp_0140). It holds 15 reactions.
The model file names no subsystems; reactions are grouped by the subsystem or pathway that their identifiers have in BiGG, VMH, KEGG or MetaCyc, so a group may be only a fragment of its pathway.

- NADPH + D-Glucose + H+ => NADP + Sorbitol in the cytosol. alpha-D-Glucose:NADP+ 1-oxidoreductase (EC 1.1.1.21), no gene assigned.
- NAD + Sorbitol <=> NADH + H+ + D-Fructose in the cytosol. D-Glucitol:NAD+ 2-oxidoreductase (EC 1.1.1.14, 1.1.1.15), no gene assigned.
- H+ + D-Fructose + Protein N-pros-phosphohistidine => D-fructose-1-phosphate + Protein histidine in the cytosol. Protein-N(pai)-phosphohistidine:sugar N(pai)-phosphotransferase (EC 2.7.1.69), no gene assigned.
- D-fructose-1-phosphate => Glycerone-phosphate + D-Glyceraldehyde in the cytosol. D-Fructose 1-phosphate D-glyceraldehyde-3-phosphate-lyase (EC 4.1.2.13), no gene assigned.
- L-Rhamnulose 1-phosphate <=> Glycerone-phosphate + L-Lactaldehyde in the cytosol. L-Rhamnulose-1-phosphate lactaldehyde-lyase (EC 4.1.2.19), no gene assigned.
- ATP + D-Glyceraldehyde => ADP + Glyceraldehyde3-phosphate in the cytosol. ATP:D-glyceraldehyde 3-phosphotransferase (EC 2.7.1.28), no gene assigned.
- L-Rhamnose <=> L-Rhamnulose in the cytosol. L-Rhamnose ketol-isomerase (EC 5.3.1.14), no gene assigned.
- ATP + L-Rhamnulose <=> ADP + L-Rhamnulose 1-phosphate in the cytosol. ATP:L-rhamnulose 1-phosphotransferase (EC 2.7.1.5), no gene assigned.
- L-Fucose <=> L-Fuculose in the cytosol. L-Fucose ketol-isomerase (EC 5.3.1.25), no gene assigned.
- NADPH + H+ + L-Sorbose 1P => NADP + Sorbitol 6-phosphate in the cytosol. rxn02313 (EC 1.1.1.-), no gene assigned.
- H+ + D-Mannose + Protein N-pros-phosphohistidine => D-mannose-6-phosphate + Protein histidine in the cytosol. Protein-N(pai)-phosphohistidine:sugar N(pai)-phosphotransferase (EC 2.7.1.69), no gene assigned.
- D-mannose-6-phosphate <=> D-Mannose1-phosphate in the cytosol. D-Mannose 6-phosphate 1,6-phosphomutase (EC 5.4.2.8), no gene assigned.
- GTP + D-Mannose1-phosphate <=> PPi + GDP-mannose in the cytosol. GTP:alpha-D-mannose-1-phosphate guanylyltransferase (EC 2.7.7.13), no gene assigned.
- GDP-mannose => H2O + GDP-4-dehydro-D-rhamnose in the cytosol. GDPmannose 4,6-hydro-lyase (EC 4.2.1.47), no gene assigned.
- NADPH + H+ + GDP-4-dehydro-D-rhamnose => NADP + GDP-L-fucose in the cytosol. GDP-L-fucose:NADP+ 4-oxidoreductase (3,5-epimerizing) (EC 1.1.1.271), no gene assigned.